pcSecKmarx (edkerk/pcSecYeastSpecies): Transport (part 101 of 103)
Organism: an organism or community that the file does not name
21455 reactions and 269 genes.
The model file names no subsystems; reactions are grouped by the subsystem or pathway that their identifiers have in BiGG, VMH, KEGG or MetaCyc, so a group may be only a fragment of its pathway.

reaction | equation | compartment | EC | gene rule | PMID
r_1486_3_rvs_complex_formation | KLMA_30093_folding [cell envelope] → r 1486 3 rvs complex [cytoplasm] | several | - | - | -
r_1486_4_fwd_complex_formation | KLMA_20795_folding [cell envelope] → r 1486 4 fwd complex [cytoplasm] | several | - | - | -
r_1486_4_rvs_complex_formation | KLMA_20795_folding [cell envelope] → r 1486 4 rvs complex [cytoplasm] | several | - | - | -
r_1486_5_fwd_complex_formation | KLMA_50433_folding [cell envelope] → r 1486 5 fwd complex [cytoplasm] | several | - | - | -
r_1486_5_rvs_complex_formation | KLMA_50433_folding [cell envelope] → r 1486 5 rvs complex [cytoplasm] | several | - | - | -
r_1486_6_fwd_complex_formation | KLMA_80068_folding [cell envelope] → r 1486 6 fwd complex [cytoplasm] | several | - | - | -
r_1486_6_rvs_complex_formation | KLMA_80068_folding [cell envelope] → r 1486 6 rvs complex [cytoplasm] | several | - | - | -
r_1488_1_fwd_complex_formation | KLMA_80071_folding [cell envelope] → r 1488 1 fwd complex [cytoplasm] | several | - | - | -
r_1488_1_rvs_complex_formation | KLMA_80071_folding [cell envelope] → r 1488 1 rvs complex [cytoplasm] | several | - | - | -
r_1488_2_fwd_complex_formation | KLMA_40096_folding [cell envelope] → r 1488 2 fwd complex [cytoplasm] | several | - | - | -
r_1488_2_rvs_complex_formation | KLMA_40096_folding [cell envelope] → r 1488 2 rvs complex [cytoplasm] | several | - | - | -
r_1488_3_fwd_complex_formation | KLMA_20544_folding [cell envelope] → r 1488 3 fwd complex [cytoplasm] | several | - | - | -
r_1488_3_rvs_complex_formation | KLMA_20544_folding [cell envelope] → r 1488 3 rvs complex [cytoplasm] | several | - | - | -
r_1489_1_complex_formation | KLMA_80174_folding [cell envelope] → r 1489 1 complex [cytoplasm] | several | - | - | -
r_1489_15_complex_formation | KLMA_50233_folding [cell envelope] → r 1489 15 complex [cytoplasm] | several | - | - | -
r_1489_17_complex_formation | KLMA_40096_folding [cell envelope] → r 1489 17 complex [cytoplasm] | several | - | - | -
r_1489_18_complex_formation | KLMA_20544_folding [cell envelope] → r 1489 18 complex [cytoplasm] | several | - | - | -
r_1489_19_complex_formation | KLMA_20151_folding [cell envelope] → r 1489 19 complex [cytoplasm] | several | - | - | -
r_1489_20_complex_formation | KLMA_40084_folding [cell envelope] → r 1489 20 complex [cytoplasm] | several | - | - | -
r_1489_21_complex_formation | KLMA_50139_folding [cell envelope] → r 1489 21 complex [cytoplasm] | several | - | - | -
r_1489_6_complex_formation | KLMA_10789_folding [cell envelope] → r 1489 6 complex [cytoplasm] | several | - | - | -
r_1489_8_complex_formation | KLMA_80071_folding [cell envelope] → r 1489 8 complex [cytoplasm] | several | - | - | -
r_1490_10_fwd_complex_formation | KLMA_80071_folding [cell envelope] → r 1490 10 fwd complex [cytoplasm] | several | - | - | -
r_1490_10_rvs_complex_formation | KLMA_80071_folding [cell envelope] → r 1490 10 rvs complex [cytoplasm] | several | - | - | -
r_1490_11_rvs_complex_formation | KLMA_10009_folding [cell envelope] → r 1490 11 rvs complex [cytoplasm] | several | - | - | -
r_1490_12_rvs_complex_formation | KLMA_30001_folding [cell envelope] → r 1490 12 rvs complex [cytoplasm] | several | - | - | -
r_1490_13_rvs_complex_formation | KLMA_50001_folding [cell envelope] → r 1490 13 rvs complex [cytoplasm] | several | - | - | -
r_1490_15_rvs_complex_formation | KLMA_60558_folding [cell envelope] → r 1490 15 rvs complex [cytoplasm] | several | - | - | -
r_1490_16_rvs_complex_formation | KLMA_70001_folding [cell envelope] → r 1490 16 rvs complex [cytoplasm] | several | - | - | -
r_1490_17_fwd_complex_formation | KLMA_30093_folding [cell envelope] → r 1490 17 fwd complex [cytoplasm] | several | - | - | -
r_1490_17_rvs_complex_formation | KLMA_30093_folding [cell envelope] → r 1490 17 rvs complex [cytoplasm] | several | - | - | -
r_1490_18_fwd_complex_formation | KLMA_20795_folding [cell envelope] → r 1490 18 fwd complex [cytoplasm] | several | - | - | -
r_1490_18_rvs_complex_formation | KLMA_20795_folding [cell envelope] → r 1490 18 rvs complex [cytoplasm] | several | - | - | -
r_1490_19_fwd_complex_formation | KLMA_50233_folding [cell envelope] → r 1490 19 fwd complex [cytoplasm] | several | - | - | -
r_1490_19_rvs_complex_formation | KLMA_50233_folding [cell envelope] → r 1490 19 rvs complex [cytoplasm] | several | - | - | -
r_1490_1_fwd_complex_formation | KLMA_70354_folding [cell envelope] → r 1490 1 fwd complex [cytoplasm] | several | - | - | -
r_1490_1_rvs_complex_formation | KLMA_70354_folding [cell envelope] → r 1490 1 rvs complex [cytoplasm] | several | - | - | -
r_1490_21_fwd_complex_formation | KLMA_50433_folding [cell envelope] → r 1490 21 fwd complex [cytoplasm] | several | - | - | -
r_1490_21_rvs_complex_formation | KLMA_50433_folding [cell envelope] → r 1490 21 rvs complex [cytoplasm] | several | - | - | -
r_1490_22_fwd_complex_formation | KLMA_40096_folding [cell envelope] → r 1490 22 fwd complex [cytoplasm] | several | - | - | -
r_1490_22_rvs_complex_formation | KLMA_40096_folding [cell envelope] → r 1490 22 rvs complex [cytoplasm] | several | - | - | -
r_1490_23_fwd_complex_formation | KLMA_20544_folding [cell envelope] → r 1490 23 fwd complex [cytoplasm] | several | - | - | -
r_1490_23_rvs_complex_formation | KLMA_20544_folding [cell envelope] → r 1490 23 rvs complex [cytoplasm] | several | - | - | -
r_1490_24_fwd_complex_formation | KLMA_20151_folding [cell envelope] → r 1490 24 fwd complex [cytoplasm] | several | - | - | -
r_1490_24_rvs_complex_formation | KLMA_20151_folding [cell envelope] → r 1490 24 rvs complex [cytoplasm] | several | - | - | -
r_1490_25_fwd_complex_formation | KLMA_40084_folding [cell envelope] → r 1490 25 fwd complex [cytoplasm] | several | - | - | -
r_1490_25_rvs_complex_formation | KLMA_40084_folding [cell envelope] → r 1490 25 rvs complex [cytoplasm] | several | - | - | -
r_1490_26_fwd_complex_formation | KLMA_50139_folding [cell envelope] → r 1490 26 fwd complex [cytoplasm] | several | - | - | -
r_1490_26_rvs_complex_formation | KLMA_50139_folding [cell envelope] → r 1490 26 rvs complex [cytoplasm] | several | - | - | -
r_1490_27_fwd_complex_formation | KLMA_80068_folding [cell envelope] → r 1490 27 fwd complex [cytoplasm] | several | - | - | -
r_1490_27_rvs_complex_formation | KLMA_80068_folding [cell envelope] → r 1490 27 rvs complex [cytoplasm] | several | - | - | -
r_1490_2_fwd_complex_formation | KLMA_80174_folding [cell envelope] → r 1490 2 fwd complex [cytoplasm] | several | - | - | -
r_1490_2_rvs_complex_formation | KLMA_80174_folding [cell envelope] → r 1490 2 rvs complex [cytoplasm] | several | - | - | -
r_1490_7_fwd_complex_formation | KLMA_10789_folding [cell envelope] → r 1490 7 fwd complex [cytoplasm] | several | - | - | -
r_1490_7_rvs_complex_formation | KLMA_10789_folding [cell envelope] → r 1490 7 rvs complex [cytoplasm] | several | - | - | -
r_1490_8_fwd_complex_formation | KLMA_60531_folding [cell envelope] → r 1490 8 fwd complex [cytoplasm] | several | - | - | -
r_1490_8_rvs_complex_formation | KLMA_60531_folding [cell envelope] → r 1490 8 rvs complex [cytoplasm] | several | - | - | -
r_1491_1_fwd_complex_formation | KLMA_70354_folding [cell envelope] → r 1491 1 fwd complex [cytoplasm] | several | - | - | -
r_1491_1_rvs_complex_formation | KLMA_70354_folding [cell envelope] → r 1491 1 rvs complex [cytoplasm] | several | - | - | -
r_1491_2_fwd_complex_formation | KLMA_60531_folding [cell envelope] → r 1491 2 fwd complex [cytoplasm] | several | - | - | -
r_1491_2_rvs_complex_formation | KLMA_60531_folding [cell envelope] → r 1491 2 rvs complex [cytoplasm] | several | - | - | -
r_1491_3_fwd_complex_formation | KLMA_30093_folding [cell envelope] → r 1491 3 fwd complex [cytoplasm] | several | - | - | -
r_1491_3_rvs_complex_formation | KLMA_30093_folding [cell envelope] → r 1491 3 rvs complex [cytoplasm] | several | - | - | -
r_1491_4_fwd_complex_formation | KLMA_20795_folding [cell envelope] → r 1491 4 fwd complex [cytoplasm] | several | - | - | -
r_1491_4_rvs_complex_formation | KLMA_20795_folding [cell envelope] → r 1491 4 rvs complex [cytoplasm] | several | - | - | -
r_1491_5_fwd_complex_formation | KLMA_50433_folding [cell envelope] → r 1491 5 fwd complex [cytoplasm] | several | - | - | -
r_1491_5_rvs_complex_formation | KLMA_50433_folding [cell envelope] → r 1491 5 rvs complex [cytoplasm] | several | - | - | -
r_1491_6_fwd_complex_formation | KLMA_80068_folding [cell envelope] → r 1491 6 fwd complex [cytoplasm] | several | - | - | -
r_1491_6_rvs_complex_formation | KLMA_80068_folding [cell envelope] → r 1491 6 rvs complex [cytoplasm] | several | - | - | -
r_1492_10_fwd_complex_formation | KLMA_40096_folding [cell envelope] → r 1492 10 fwd complex [cytoplasm] | several | - | - | -
r_1492_10_rvs_complex_formation | KLMA_40096_folding [cell envelope] → r 1492 10 rvs complex [cytoplasm] | several | - | - | -
r_1492_11_fwd_complex_formation | KLMA_20544_folding [cell envelope] → r 1492 11 fwd complex [cytoplasm] | several | - | - | -
r_1492_11_rvs_complex_formation | KLMA_20544_folding [cell envelope] → r 1492 11 rvs complex [cytoplasm] | several | - | - | -
r_1492_12_fwd_complex_formation | KLMA_20151_folding [cell envelope] → r 1492 12 fwd complex [cytoplasm] | several | - | - | -
r_1492_12_rvs_complex_formation | KLMA_20151_folding [cell envelope] → r 1492 12 rvs complex [cytoplasm] | several | - | - | -
r_1492_13_fwd_complex_formation | KLMA_40084_folding [cell envelope] → r 1492 13 fwd complex [cytoplasm] | several | - | - | -
r_1492_13_rvs_complex_formation | KLMA_40084_folding [cell envelope] → r 1492 13 rvs complex [cytoplasm] | several | - | - | -
r_1492_14_fwd_complex_formation | KLMA_50139_folding [cell envelope] → r 1492 14 fwd complex [cytoplasm] | several | - | - | -
r_1492_14_rvs_complex_formation | KLMA_50139_folding [cell envelope] → r 1492 14 rvs complex [cytoplasm] | several | - | - | -
r_1492_6_fwd_complex_formation | KLMA_80071_folding [cell envelope] → r 1492 6 fwd complex [cytoplasm] | several | - | - | -
r_1492_6_rvs_complex_formation | KLMA_80071_folding [cell envelope] → r 1492 6 rvs complex [cytoplasm] | several | - | - | -
r_1492_8_fwd_complex_formation | KLMA_50233_folding [cell envelope] → r 1492 8 fwd complex [cytoplasm] | several | - | - | -
r_1492_8_rvs_complex_formation | KLMA_50233_folding [cell envelope] → r 1492 8 rvs complex [cytoplasm] | several | - | - | -
r_1493_10_fwd_complex_formation | KLMA_30001_folding [cell envelope] → r 1493 10 fwd complex [cytoplasm] | several | - | - | -
r_1493_10_rvs_complex_formation | KLMA_30001_folding [cell envelope] → r 1493 10 rvs complex [cytoplasm] | several | - | - | -
r_1493_11_fwd_complex_formation | KLMA_50001_folding [cell envelope] → r 1493 11 fwd complex [cytoplasm] | several | - | - | -
r_1493_11_rvs_complex_formation | KLMA_50001_folding [cell envelope] → r 1493 11 rvs complex [cytoplasm] | several | - | - | -
r_1493_13_fwd_complex_formation | KLMA_60558_folding [cell envelope] → r 1493 13 fwd complex [cytoplasm] | several | - | - | -
r_1493_13_rvs_complex_formation | KLMA_60558_folding [cell envelope] → r 1493 13 rvs complex [cytoplasm] | several | - | - | -
r_1493_14_fwd_complex_formation | KLMA_70001_folding [cell envelope] → r 1493 14 fwd complex [cytoplasm] | several | - | - | -
r_1493_14_rvs_complex_formation | KLMA_70001_folding [cell envelope] → r 1493 14 rvs complex [cytoplasm] | several | - | - | -
r_1493_15_fwd_complex_formation | KLMA_50233_folding [cell envelope] → r 1493 15 fwd complex [cytoplasm] | several | - | - | -
r_1493_15_rvs_complex_formation | KLMA_50233_folding [cell envelope] → r 1493 15 rvs complex [cytoplasm] | several | - | - | -
r_1493_17_fwd_complex_formation | KLMA_40096_folding [cell envelope] → r 1493 17 fwd complex [cytoplasm] | several | - | - | -
r_1493_17_rvs_complex_formation | KLMA_40096_folding [cell envelope] → r 1493 17 rvs complex [cytoplasm] | several | - | - | -
r_1493_18_fwd_complex_formation | KLMA_20544_folding [cell envelope] → r 1493 18 fwd complex [cytoplasm] | several | - | - | -
r_1493_18_rvs_complex_formation | KLMA_20544_folding [cell envelope] → r 1493 18 rvs complex [cytoplasm] | several | - | - | -
r_1493_19_fwd_complex_formation | KLMA_20151_folding [cell envelope] → r 1493 19 fwd complex [cytoplasm] | several | - | - | -
r_1493_19_rvs_complex_formation | KLMA_20151_folding [cell envelope] → r 1493 19 rvs complex [cytoplasm] | several | - | - | -
r_1493_1_fwd_complex_formation | KLMA_80174_folding [cell envelope] → r 1493 1 fwd complex [cytoplasm] | several | - | - | -
r_1493_1_rvs_complex_formation | KLMA_80174_folding [cell envelope] → r 1493 1 rvs complex [cytoplasm] | several | - | - | -
r_1493_20_fwd_complex_formation | KLMA_40084_folding [cell envelope] → r 1493 20 fwd complex [cytoplasm] | several | - | - | -
r_1493_20_rvs_complex_formation | KLMA_40084_folding [cell envelope] → r 1493 20 rvs complex [cytoplasm] | several | - | - | -
r_1493_21_fwd_complex_formation | KLMA_50139_folding [cell envelope] → r 1493 21 fwd complex [cytoplasm] | several | - | - | -
r_1493_21_rvs_complex_formation | KLMA_50139_folding [cell envelope] → r 1493 21 rvs complex [cytoplasm] | several | - | - | -
r_1493_6_fwd_complex_formation | KLMA_10789_folding [cell envelope] → r 1493 6 fwd complex [cytoplasm] | several | - | - | -
r_1493_6_rvs_complex_formation | KLMA_10789_folding [cell envelope] → r 1493 6 rvs complex [cytoplasm] | several | - | - | -
r_1493_8_fwd_complex_formation | KLMA_80071_folding [cell envelope] → r 1493 8 fwd complex [cytoplasm] | several | - | - | -
r_1493_8_rvs_complex_formation | KLMA_80071_folding [cell envelope] → r 1493 8 rvs complex [cytoplasm] | several | - | - | -
r_1493_9_fwd_complex_formation | KLMA_10009_folding [cell envelope] → r 1493 9 fwd complex [cytoplasm] | several | - | - | -
r_1493_9_rvs_complex_formation | KLMA_10009_folding [cell envelope] → r 1493 9 rvs complex [cytoplasm] | several | - | - | -
r_1494_10_fwd_complex_formation | KLMA_30001_folding [cell envelope] → r 1494 10 fwd complex [cytoplasm] | several | - | - | -
r_1494_10_rvs_complex_formation | KLMA_30001_folding [cell envelope] → r 1494 10 rvs complex [cytoplasm] | several | - | - | -
r_1494_11_fwd_complex_formation | KLMA_50001_folding [cell envelope] → r 1494 11 fwd complex [cytoplasm] | several | - | - | -
r_1494_11_rvs_complex_formation | KLMA_50001_folding [cell envelope] → r 1494 11 rvs complex [cytoplasm] | several | - | - | -
r_1494_13_fwd_complex_formation | KLMA_60558_folding [cell envelope] → r 1494 13 fwd complex [cytoplasm] | several | - | - | -
r_1494_13_rvs_complex_formation | KLMA_60558_folding [cell envelope] → r 1494 13 rvs complex [cytoplasm] | several | - | - | -
r_1494_14_fwd_complex_formation | KLMA_70001_folding [cell envelope] → r 1494 14 fwd complex [cytoplasm] | several | - | - | -
r_1494_14_rvs_complex_formation | KLMA_70001_folding [cell envelope] → r 1494 14 rvs complex [cytoplasm] | several | - | - | -
r_1494_15_fwd_complex_formation | KLMA_50233_folding [cell envelope] → r 1494 15 fwd complex [cytoplasm] | several | - | - | -
r_1494_15_rvs_complex_formation | KLMA_50233_folding [cell envelope] → r 1494 15 rvs complex [cytoplasm] | several | - | - | -
r_1494_17_fwd_complex_formation | KLMA_40096_folding [cell envelope] → r 1494 17 fwd complex [cytoplasm] | several | - | - | -
r_1494_17_rvs_complex_formation | KLMA_40096_folding [cell envelope] → r 1494 17 rvs complex [cytoplasm] | several | - | - | -
r_1494_18_fwd_complex_formation | KLMA_20544_folding [cell envelope] → r 1494 18 fwd complex [cytoplasm] | several | - | - | -
r_1494_18_rvs_complex_formation | KLMA_20544_folding [cell envelope] → r 1494 18 rvs complex [cytoplasm] | several | - | - | -
r_1494_19_fwd_complex_formation | KLMA_20151_folding [cell envelope] → r 1494 19 fwd complex [cytoplasm] | several | - | - | -
r_1494_19_rvs_complex_formation | KLMA_20151_folding [cell envelope] → r 1494 19 rvs complex [cytoplasm] | several | - | - | -
r_1494_1_fwd_complex_formation | KLMA_80174_folding [cell envelope] → r 1494 1 fwd complex [cytoplasm] | several | - | - | -
r_1494_1_rvs_complex_formation | KLMA_80174_folding [cell envelope] → r 1494 1 rvs complex [cytoplasm] | several | - | - | -
r_1494_20_fwd_complex_formation | KLMA_40084_folding [cell envelope] → r 1494 20 fwd complex [cytoplasm] | several | - | - | -
r_1494_20_rvs_complex_formation | KLMA_40084_folding [cell envelope] → r 1494 20 rvs complex [cytoplasm] | several | - | - | -
r_1494_21_fwd_complex_formation | KLMA_50139_folding [cell envelope] → r 1494 21 fwd complex [cytoplasm] | several | - | - | -
r_1494_21_rvs_complex_formation | KLMA_50139_folding [cell envelope] → r 1494 21 rvs complex [cytoplasm] | several | - | - | -
r_1494_6_fwd_complex_formation | KLMA_10789_folding [cell envelope] → r 1494 6 fwd complex [cytoplasm] | several | - | - | -
r_1494_6_rvs_complex_formation | KLMA_10789_folding [cell envelope] → r 1494 6 rvs complex [cytoplasm] | several | - | - | -
r_1494_8_fwd_complex_formation | KLMA_80071_folding [cell envelope] → r 1494 8 fwd complex [cytoplasm] | several | - | - | -
r_1494_8_rvs_complex_formation | KLMA_80071_folding [cell envelope] → r 1494 8 rvs complex [cytoplasm] | several | - | - | -
r_1494_9_fwd_complex_formation | KLMA_10009_folding [cell envelope] → r 1494 9 fwd complex [cytoplasm] | several | - | - | -
r_1494_9_rvs_complex_formation | KLMA_10009_folding [cell envelope] → r 1494 9 rvs complex [cytoplasm] | several | - | - | -
r_1495_10_fwd_complex_formation | KLMA_80068_folding [cell envelope] → r 1495 10 fwd complex [cytoplasm] | several | - | - | -
r_1495_10_rvs_complex_formation | KLMA_80068_folding [cell envelope] → r 1495 10 rvs complex [cytoplasm] | several | - | - | -
r_1495_1_fwd_complex_formation | KLMA_70354_folding [cell envelope] → r 1495 1 fwd complex [cytoplasm] | several | - | - | -
r_1495_1_rvs_complex_formation | KLMA_70354_folding [cell envelope] → r 1495 1 rvs complex [cytoplasm] | several | - | - | -
r_1495_2_fwd_complex_formation | KLMA_60531_folding [cell envelope] → r 1495 2 fwd complex [cytoplasm] | several | - | - | -
r_1495_2_rvs_complex_formation | KLMA_60531_folding [cell envelope] → r 1495 2 rvs complex [cytoplasm] | several | - | - | -
r_1495_4_fwd_complex_formation | KLMA_60041_folding [cell envelope] → r 1495 4 fwd complex [cytoplasm] | several | - | - | -
r_1495_4_rvs_complex_formation | KLMA_60041_folding [cell envelope] → r 1495 4 rvs complex [cytoplasm] | several | - | - | -
r_1495_5_fwd_complex_formation | KLMA_30093_folding [cell envelope] → r 1495 5 fwd complex [cytoplasm] | several | - | - | -
r_1495_5_rvs_complex_formation | KLMA_30093_folding [cell envelope] → r 1495 5 rvs complex [cytoplasm] | several | - | - | -
r_1495_6_fwd_complex_formation | KLMA_20795_folding [cell envelope] → r 1495 6 fwd complex [cytoplasm] | several | - | - | -
r_1495_6_rvs_complex_formation | KLMA_20795_folding [cell envelope] → r 1495 6 rvs complex [cytoplasm] | several | - | - | -
r_1495_7_fwd_complex_formation | KLMA_20485_folding [cell envelope] → r 1495 7 fwd complex [cytoplasm] | several | - | - | -
r_1495_7_rvs_complex_formation | KLMA_20485_folding [cell envelope] → r 1495 7 rvs complex [cytoplasm] | several | - | - | -
r_1495_9_fwd_complex_formation | KLMA_50433_folding [cell envelope] → r 1495 9 fwd complex [cytoplasm] | several | - | - | -
r_1495_9_rvs_complex_formation | KLMA_50433_folding [cell envelope] → r 1495 9 rvs complex [cytoplasm] | several | - | - | -
r_1496_10_fwd_complex_formation | KLMA_80068_folding [cell envelope] → r 1496 10 fwd complex [cytoplasm] | several | - | - | -
r_1496_10_rvs_complex_formation | KLMA_80068_folding [cell envelope] → r 1496 10 rvs complex [cytoplasm] | several | - | - | -
r_1496_1_fwd_complex_formation | KLMA_70354_folding [cell envelope] → r 1496 1 fwd complex [cytoplasm] | several | - | - | -
r_1496_1_rvs_complex_formation | KLMA_70354_folding [cell envelope] → r 1496 1 rvs complex [cytoplasm] | several | - | - | -
r_1496_2_fwd_complex_formation | KLMA_60531_folding [cell envelope] → r 1496 2 fwd complex [cytoplasm] | several | - | - | -
r_1496_2_rvs_complex_formation | KLMA_60531_folding [cell envelope] → r 1496 2 rvs complex [cytoplasm] | several | - | - | -
r_1496_4_fwd_complex_formation | KLMA_60041_folding [cell envelope] → r 1496 4 fwd complex [cytoplasm] | several | - | - | -
r_1496_4_rvs_complex_formation | KLMA_60041_folding [cell envelope] → r 1496 4 rvs complex [cytoplasm] | several | - | - | -
r_1496_5_fwd_complex_formation | KLMA_30093_folding [cell envelope] → r 1496 5 fwd complex [cytoplasm] | several | - | - | -
r_1496_5_rvs_complex_formation | KLMA_30093_folding [cell envelope] → r 1496 5 rvs complex [cytoplasm] | several | - | - | -
r_1496_6_fwd_complex_formation | KLMA_20795_folding [cell envelope] → r 1496 6 fwd complex [cytoplasm] | several | - | - | -
r_1496_6_rvs_complex_formation | KLMA_20795_folding [cell envelope] → r 1496 6 rvs complex [cytoplasm] | several | - | - | -
r_1496_7_fwd_complex_formation | KLMA_20485_folding [cell envelope] → r 1496 7 fwd complex [cytoplasm] | several | - | - | -
r_1496_7_rvs_complex_formation | KLMA_20485_folding [cell envelope] → r 1496 7 rvs complex [cytoplasm] | several | - | - | -
r_1496_8_fwd_complex_formation | KLMA_20592_folding [cell envelope] → r 1496 8 fwd complex [cytoplasm] | several | - | - | -
r_1496_8_rvs_complex_formation | KLMA_20592_folding [cell envelope] → r 1496 8 rvs complex [cytoplasm] | several | - | - | -
r_1496_9_fwd_complex_formation | KLMA_50433_folding [cell envelope] → r 1496 9 fwd complex [cytoplasm] | several | - | - | -
r_1496_9_rvs_complex_formation | KLMA_50433_folding [cell envelope] → r 1496 9 rvs complex [cytoplasm] | several | - | - | -
r_1497_1_fwd_complex_formation | KLMA_10789_folding [cell envelope] → r 1497 1 fwd complex [cytoplasm] | several | - | - | -
r_1497_1_rvs_complex_formation | KLMA_10789_folding [cell envelope] → r 1497 1 rvs complex [cytoplasm] | several | - | - | -
r_1497_2_fwd_complex_formation | KLMA_50233_folding [cell envelope] → r 1497 2 fwd complex [cytoplasm] | several | - | - | -
r_1497_2_rvs_complex_formation | KLMA_50233_folding [cell envelope] → r 1497 2 rvs complex [cytoplasm] | several | - | - | -
r_1497_3_fwd_complex_formation | KLMA_40096_folding [cell envelope] → r 1497 3 fwd complex [cytoplasm] | several | - | - | -
r_1497_3_rvs_complex_formation | KLMA_40096_folding [cell envelope] → r 1497 3 rvs complex [cytoplasm] | several | - | - | -
r_1497_4_fwd_complex_formation | KLMA_20544_folding [cell envelope] → r 1497 4 fwd complex [cytoplasm] | several | - | - | -
r_1497_4_rvs_complex_formation | KLMA_20544_folding [cell envelope] → r 1497 4 rvs complex [cytoplasm] | several | - | - | -
r_1499_1_fwd_complex_formation | KLMA_10789_folding [cell envelope] → r 1499 1 fwd complex [cytoplasm] | several | - | - | -
r_1499_1_rvs_complex_formation | KLMA_10789_folding [cell envelope] → r 1499 1 rvs complex [cytoplasm] | several | - | - | -
r_1499_2_fwd_complex_formation | KLMA_50233_folding [cell envelope] → r 1499 2 fwd complex [cytoplasm] | several | - | - | -
r_1499_2_rvs_complex_formation | KLMA_50233_folding [cell envelope] → r 1499 2 rvs complex [cytoplasm] | several | - | - | -
r_1499_3_fwd_complex_formation | KLMA_40096_folding [cell envelope] → r 1499 3 fwd complex [cytoplasm] | several | - | - | -
r_1499_3_rvs_complex_formation | KLMA_40096_folding [cell envelope] → r 1499 3 rvs complex [cytoplasm] | several | - | - | -
r_1499_4_fwd_complex_formation | KLMA_20544_folding [cell envelope] → r 1499 4 fwd complex [cytoplasm] | several | - | - | -
r_1499_4_rvs_complex_formation | KLMA_20544_folding [cell envelope] → r 1499 4 rvs complex [cytoplasm] | several | - | - | -
r_1500_1_fwd_complex_formation | KLMA_20795_folding [cell envelope] → r 1500 1 fwd complex [cytoplasm] | several | - | - | -
r_1500_1_rvs_complex_formation | KLMA_20795_folding [cell envelope] → r 1500 1 rvs complex [cytoplasm] | several | - | - | -
r_1500_2_fwd_complex_formation | KLMA_20485_folding [cell envelope] → r 1500 2 fwd complex [cytoplasm] | several | - | - | -
r_1500_2_rvs_complex_formation | KLMA_20485_folding [cell envelope] → r 1500 2 rvs complex [cytoplasm] | several | - | - | -
r_1501_2_fwd_complex_formation | KLMA_30073_folding [cell envelope] → r 1501 2 fwd complex [cytoplasm] | several | - | - | -
r_1501_2_rvs_complex_formation | KLMA_30073_folding [cell envelope] → r 1501 2 rvs complex [cytoplasm] | several | - | - | -
r_1504_1_fwd_complex_formation | KLMA_60531_folding [cell envelope] → r 1504 1 fwd complex [cytoplasm] | several | - | - | -
r_1504_1_rvs_complex_formation | KLMA_60531_folding [cell envelope] → r 1504 1 rvs complex [cytoplasm] | several | - | - | -
r_1504_2_fwd_complex_formation | KLMA_30093_folding [cell envelope] → r 1504 2 fwd complex [cytoplasm] | several | - | - | -
r_1504_2_rvs_complex_formation | KLMA_30093_folding [cell envelope] → r 1504 2 rvs complex [cytoplasm] | several | - | - | -
r_1504_3_fwd_complex_formation | KLMA_20795_folding [cell envelope] → r 1504 3 fwd complex [cytoplasm] | several | - | - | -
r_1504_3_rvs_complex_formation | KLMA_20795_folding [cell envelope] → r 1504 3 rvs complex [cytoplasm] | several | - | - | -
r_1504_4_fwd_complex_formation | KLMA_20485_folding [cell envelope] → r 1504 4 fwd complex [cytoplasm] | several | - | - | -
r_1504_4_rvs_complex_formation | KLMA_20485_folding [cell envelope] → r 1504 4 rvs complex [cytoplasm] | several | - | - | -
r_1504_5_fwd_complex_formation | KLMA_50433_folding [cell envelope] → r 1504 5 fwd complex [cytoplasm] | several | - | - | -
r_1504_5_rvs_complex_formation | KLMA_50433_folding [cell envelope] → r 1504 5 rvs complex [cytoplasm] | several | - | - | -
r_1505_1_fwd_complex_formation | KLMA_60531_folding [cell envelope] → r 1505 1 fwd complex [cytoplasm] | several | - | - | -
r_1505_1_rvs_complex_formation | KLMA_60531_folding [cell envelope] → r 1505 1 rvs complex [cytoplasm] | several | - | - | -
r_1505_2_fwd_complex_formation | KLMA_30093_folding [cell envelope] → r 1505 2 fwd complex [cytoplasm] | several | - | - | -
r_1505_2_rvs_complex_formation | KLMA_30093_folding [cell envelope] → r 1505 2 rvs complex [cytoplasm] | several | - | - | -
r_1505_3_fwd_complex_formation | KLMA_20795_folding [cell envelope] → r 1505 3 fwd complex [cytoplasm] | several | - | - | -
r_1505_3_rvs_complex_formation | KLMA_20795_folding [cell envelope] → r 1505 3 rvs complex [cytoplasm] | several | - | - | -
r_1505_4_fwd_complex_formation | KLMA_20485_folding [cell envelope] → r 1505 4 fwd complex [cytoplasm] | several | - | - | -
r_1505_4_rvs_complex_formation | KLMA_20485_folding [cell envelope] → r 1505 4 rvs complex [cytoplasm] | several | - | - | -
r_1505_5_fwd_complex_formation | KLMA_50433_folding [cell envelope] → r 1505 5 fwd complex [cytoplasm] | several | - | - | -
r_1505_5_rvs_complex_formation | KLMA_50433_folding [cell envelope] → r 1505 5 rvs complex [cytoplasm] | several | - | - | -
r_1506_1_fwd_complex_formation | KLMA_10789_folding [cell envelope] → r 1506 1 fwd complex [cytoplasm] | several | - | - | -
r_1506_1_rvs_complex_formation | KLMA_10789_folding [cell envelope] → r 1506 1 rvs complex [cytoplasm] | several | - | - | -
r_1506_2_fwd_complex_formation | KLMA_50233_folding [cell envelope] → r 1506 2 fwd complex [cytoplasm] | several | - | - | -
r_1506_2_rvs_complex_formation | KLMA_50233_folding [cell envelope] → r 1506 2 rvs complex [cytoplasm] | several | - | - | -
r_1506_3_fwd_complex_formation | KLMA_40096_folding [cell envelope] → r 1506 3 fwd complex [cytoplasm] | several | - | - | -
r_1506_3_rvs_complex_formation | KLMA_40096_folding [cell envelope] → r 1506 3 rvs complex [cytoplasm] | several | - | - | -
r_1506_4_fwd_complex_formation | KLMA_20544_folding [cell envelope] → r 1506 4 fwd complex [cytoplasm] | several | - | - | -
r_1506_4_rvs_complex_formation | KLMA_20544_folding [cell envelope] → r 1506 4 rvs complex [cytoplasm] | several | - | - | -
r_1507_1_fwd_complex_formation | KLMA_60531_folding [cell envelope] → r 1507 1 fwd complex [cytoplasm] | several | - | - | -
r_1507_1_rvs_complex_formation | KLMA_60531_folding [cell envelope] → r 1507 1 rvs complex [cytoplasm] | several | - | - | -
r_1507_2_fwd_complex_formation | KLMA_30093_folding [cell envelope] → r 1507 2 fwd complex [cytoplasm] | several | - | - | -
r_1507_2_rvs_complex_formation | KLMA_30093_folding [cell envelope] → r 1507 2 rvs complex [cytoplasm] | several | - | - | -
r_1507_3_fwd_complex_formation | KLMA_20592_folding [cell envelope] → r 1507 3 fwd complex [cytoplasm] | several | - | - | -
r_1507_3_rvs_complex_formation | KLMA_20592_folding [cell envelope] → r 1507 3 rvs complex [cytoplasm] | several | - | - | -
r_1507_5_fwd_complex_formation | KLMA_80068_folding [cell envelope] → r 1507 5 fwd complex [cytoplasm] | several | - | - | -
r_1507_5_rvs_complex_formation | KLMA_80068_folding [cell envelope] → r 1507 5 rvs complex [cytoplasm] | several | - | - | -
r_1508_1_fwd_complex_formation | KLMA_60531_folding [cell envelope] → r 1508 1 fwd complex [cytoplasm] | several | - | - | -
r_1508_1_rvs_complex_formation | KLMA_60531_folding [cell envelope] → r 1508 1 rvs complex [cytoplasm] | several | - | - | -
r_1508_2_fwd_complex_formation | KLMA_30093_folding [cell envelope] → r 1508 2 fwd complex [cytoplasm] | several | - | - | -
r_1508_2_rvs_complex_formation | KLMA_30093_folding [cell envelope] → r 1508 2 rvs complex [cytoplasm] | several | - | - | -
r_1508_3_fwd_complex_formation | KLMA_20592_folding [cell envelope] → r 1508 3 fwd complex [cytoplasm] | several | - | - | -
r_1508_3_rvs_complex_formation | KLMA_20592_folding [cell envelope] → r 1508 3 rvs complex [cytoplasm] | several | - | - | -
r_1508_5_fwd_complex_formation | KLMA_80068_folding [cell envelope] → r 1508 5 fwd complex [cytoplasm] | several | - | - | -
r_1508_5_rvs_complex_formation | KLMA_80068_folding [cell envelope] → r 1508 5 rvs complex [cytoplasm] | several | - | - | -
r_1559_13_complex_formation | KLMA_60074_folding [cell envelope] → r 1559 13 complex [cytoplasm] | several | - | - | -
r_1559_14_complex_formation | KLMA_10394_folding [cell envelope] → r 1559 14 complex [cytoplasm] | several | - | - | -
r_1559_15_complex_formation | KLMA_10071_folding [cell envelope] → r 1559 15 complex [cytoplasm] | several | - | - | -
r_1559_16_complex_formation | KLMA_80054_folding [cell envelope] → r 1559 16 complex [cytoplasm] | several | - | - | -
r_1559_19_complex_formation | KLMA_30073_folding [cell envelope] → r 1559 19 complex [cytoplasm] | several | - | - | -
r_1559_22_complex_formation | KLMA_50232_folding [cell envelope] → r 1559 22 complex [cytoplasm] | several | - | - | -
r_1559_25_complex_formation | KLMA_10532_folding [cell envelope] → r 1559 25 complex [cytoplasm] | several | - | - | -
r_1559_8_complex_formation | KLMA_40123_folding [cell envelope] → r 1559 8 complex [cytoplasm] | several | - | - | -
r_1560_13_complex_formation | KLMA_60074_folding [cell envelope] → r 1560 13 complex [cytoplasm] | several | - | - | -
r_1560_14_complex_formation | KLMA_10394_folding [cell envelope] → r 1560 14 complex [cytoplasm] | several | - | - | -
r_1560_15_complex_formation | KLMA_10071_folding [cell envelope] → r 1560 15 complex [cytoplasm] | several | - | - | -
r_1560_16_complex_formation | KLMA_80054_folding [cell envelope] → r 1560 16 complex [cytoplasm] | several | - | - | -
r_1560_19_complex_formation | KLMA_30073_folding [cell envelope] → r 1560 19 complex [cytoplasm] | several | - | - | -
r_1560_22_complex_formation | KLMA_50232_folding [cell envelope] → r 1560 22 complex [cytoplasm] | several | - | - | -
r_1560_25_complex_formation | KLMA_10532_folding [cell envelope] → r 1560 25 complex [cytoplasm] | several | - | - | -
r_1560_8_complex_formation | KLMA_40123_folding [cell envelope] → r 1560 8 complex [cytoplasm] | several | - | - | -
r_1562_10_fwd_complex_formation | KLMA_50362_folding [cell envelope] → r 1562 10 fwd complex [cytoplasm] | several | - | - | -
r_1562_10_rvs_complex_formation | KLMA_50362_folding [cell envelope] → r 1562 10 rvs complex [cytoplasm] | several | - | - | -
r_1562_12_fwd_complex_formation | KLMA_20580_folding [cell envelope] → r 1562 12 fwd complex [cytoplasm] | several | - | - | -
r_1562_12_rvs_complex_formation | KLMA_20580_folding [cell envelope] → r 1562 12 rvs complex [cytoplasm] | several | - | - | -
r_1562_19_fwd_complex_formation | KLMA_50363_folding [cell envelope] → r 1562 19 fwd complex [cytoplasm] | several | - | - | -
r_1562_19_rvs_complex_formation | KLMA_50363_folding [cell envelope] → r 1562 19 rvs complex [cytoplasm] | several | - | - | -
r_1562_24_fwd_complex_formation | KLMA_40096_folding [cell envelope] → r 1562 24 fwd complex [cytoplasm] | several | - | - | -
r_1562_24_rvs_complex_formation | KLMA_40096_folding [cell envelope] → r 1562 24 rvs complex [cytoplasm] | several | - | - | -
r_1562_25_fwd_complex_formation | KLMA_20544_folding [cell envelope] → r 1562 25 fwd complex [cytoplasm] | several | - | - | -
r_1562_25_rvs_complex_formation | KLMA_20544_folding [cell envelope] → r 1562 25 rvs complex [cytoplasm] | several | - | - | -
r_1562_5_fwd_complex_formation | KLMA_80389_folding [cell envelope] → r 1562 5 fwd complex [cytoplasm] | several | - | - | -
r_1562_5_rvs_complex_formation | KLMA_80389_folding [cell envelope] → r 1562 5 rvs complex [cytoplasm] | several | - | - | -
r_1562_8_fwd_complex_formation | KLMA_50360_folding [cell envelope] → r 1562 8 fwd complex [cytoplasm] | several | - | - | -
r_1562_8_rvs_complex_formation | KLMA_50360_folding [cell envelope] → r 1562 8 rvs complex [cytoplasm] | several | - | - | -
r_1562_9_fwd_complex_formation | KLMA_50361_folding [cell envelope] → r 1562 9 fwd complex [cytoplasm] | several | - | - | -
r_1562_9_rvs_complex_formation | KLMA_50361_folding [cell envelope] → r 1562 9 rvs complex [cytoplasm] | several | - | - | -
r_1568_10_fwd_complex_formation | KLMA_50362_folding [cell envelope] → r 1568 10 fwd complex [cytoplasm] | several | - | - | -
r_1568_10_rvs_complex_formation | KLMA_50362_folding [cell envelope] → r 1568 10 rvs complex [cytoplasm] | several | - | - | -
r_1568_12_fwd_complex_formation | KLMA_20580_folding [cell envelope] → r 1568 12 fwd complex [cytoplasm] | several | - | - | -
r_1568_12_rvs_complex_formation | KLMA_20580_folding [cell envelope] → r 1568 12 rvs complex [cytoplasm] | several | - | - | -
r_1568_19_fwd_complex_formation | KLMA_50363_folding [cell envelope] → r 1568 19 fwd complex [cytoplasm] | several | - | - | -
r_1568_19_rvs_complex_formation | KLMA_50363_folding [cell envelope] → r 1568 19 rvs complex [cytoplasm] | several | - | - | -
r_1568_1_fwd_complex_formation | KLMA_10545_folding [cell envelope] → r 1568 1 fwd complex [cytoplasm] | several | - | - | -
r_1568_1_rvs_complex_formation | KLMA_10545_folding [cell envelope] → r 1568 1 rvs complex [cytoplasm] | several | - | - | -
r_1568_20_fwd_complex_formation | KLMA_50364_folding [cell envelope] → r 1568 20 fwd complex [cytoplasm] | several | - | - | -
r_1568_20_rvs_complex_formation | KLMA_50364_folding [cell envelope] → r 1568 20 rvs complex [cytoplasm] | several | - | - | -
r_1568_24_fwd_complex_formation | KLMA_40096_folding [cell envelope] → r 1568 24 fwd complex [cytoplasm] | several | - | - | -
r_1568_24_rvs_complex_formation | KLMA_40096_folding [cell envelope] → r 1568 24 rvs complex [cytoplasm] | several | - | - | -
r_1568_25_fwd_complex_formation | KLMA_20544_folding [cell envelope] → r 1568 25 fwd complex [cytoplasm] | several | - | - | -
r_1568_25_rvs_complex_formation | KLMA_20544_folding [cell envelope] → r 1568 25 rvs complex [cytoplasm] | several | - | - | -
r_1568_2_fwd_complex_formation | KLMA_10546_folding [cell envelope] → r 1568 2 fwd complex [cytoplasm] | several | - | - | -
r_1568_2_rvs_complex_formation | KLMA_10546_folding [cell envelope] → r 1568 2 rvs complex [cytoplasm] | several | - | - | -
r_1568_3_fwd_complex_formation | KLMA_10547_folding [cell envelope] → r 1568 3 fwd complex [cytoplasm] | several | - | - | -
r_1568_3_rvs_complex_formation | KLMA_10547_folding [cell envelope] → r 1568 3 rvs complex [cytoplasm] | several | - | - | -
r_1568_4_fwd_complex_formation | KLMA_50032_folding [cell envelope] → r 1568 4 fwd complex [cytoplasm] | several | - | - | -
r_1568_4_rvs_complex_formation | KLMA_50032_folding [cell envelope] → r 1568 4 rvs complex [cytoplasm] | several | - | - | -
r_1568_5_fwd_complex_formation | KLMA_80389_folding [cell envelope] → r 1568 5 fwd complex [cytoplasm] | several | - | - | -
r_1568_5_rvs_complex_formation | KLMA_80389_folding [cell envelope] → r 1568 5 rvs complex [cytoplasm] | several | - | - | -
r_1568_8_fwd_complex_formation | KLMA_50360_folding [cell envelope] → r 1568 8 fwd complex [cytoplasm] | several | - | - | -
r_1568_8_rvs_complex_formation | KLMA_50360_folding [cell envelope] → r 1568 8 rvs complex [cytoplasm] | several | - | - | -
r_1568_9_fwd_complex_formation | KLMA_50361_folding [cell envelope] → r 1568 9 fwd complex [cytoplasm] | several | - | - | -
r_1568_9_rvs_complex_formation | KLMA_50361_folding [cell envelope] → r 1568 9 rvs complex [cytoplasm] | several | - | - | -
r_1569_10_fwd_complex_formation | KLMA_50362_folding [cell envelope] → r 1569 10 fwd complex [cytoplasm] | several | - | - | -
r_1569_10_rvs_complex_formation | KLMA_50362_folding [cell envelope] → r 1569 10 rvs complex [cytoplasm] | several | - | - | -
r_1569_12_fwd_complex_formation | KLMA_20580_folding [cell envelope] → r 1569 12 fwd complex [cytoplasm] | several | - | - | -
r_1569_12_rvs_complex_formation | KLMA_20580_folding [cell envelope] → r 1569 12 rvs complex [cytoplasm] | several | - | - | -
r_1569_19_fwd_complex_formation | KLMA_50363_folding [cell envelope] → r 1569 19 fwd complex [cytoplasm] | several | - | - | -
r_1569_19_rvs_complex_formation | KLMA_50363_folding [cell envelope] → r 1569 19 rvs complex [cytoplasm] | several | - | - | -